861.4 (emmamglass/ProbioticsAndWomensHealth): Valine, leucine and isoleucine biosynthesis
Organism: Fusobacterium ulcerans
5 reactions and 4 genes.
The model file names no subsystems; reactions are grouped by the subsystem or pathway that their identifiers have in BiGG, VMH, KEGG or MetaCyc, so a group may be only a fragment of its pathway.
Gene identifiers with a prefix, such as rub:GBA63_11955, appear to be sequence matches in KEGG and can belong to other species.

1. Acetolactate Synthase (rxn27667_c), EC 2.2.1.6
   Pyruvate + H+ + 2-Oxobutyrate ⇌ CO2 + 2-Aceto-2-hydroxybutanoate  (cytosol)
   Genes: rub:GBA63_11955

2. (S)-2-acetolactate pyruvate-lyase (carboxylating) (rxn30334_c), EC 2.2.1.6, 4.1.3.18
   2 Pyruvate + H+ → CO2 + (2S)-2-hydroxy-2-methyl-3-oxobutanoate  (cytosol)
   Genes: rub:GBA63_11955

3. Dihydroxy-Acid Dehydratase (rxn27818_c), EC 4.2.1.9
   2,3-Dihydroxy-3-methylvalerate → H2O + 3MOP  (cytosol)
   Genes: ful:C4N20_06360

4. (R)-2,3-Dihydroxy-3-methylbutanoate hydro-lyase (rxn35527_c), EC 4.2.1.9
   (2R)-2,3-dihydroxy-3-methylbutanoate → H2O + 3-Methyl-2-oxobutanoate  (cytosol)
   Genes: ful:C4N20_06360

5. 2-Isopropylmalate Synthase (rxn30151_c), EC 2.3.3.13, 4.1.3.12
   H2O + Acetyl-CoA + 3-Methyl-2-oxobutanoate → 2-Isopropylmalate + CoA + H+  (cytosol)
   Genes: csci:HDCHBGLK_03218 or acel:acsn021_37080

Genes: rub:GBA63_11955, csci:HDCHBGLK_03218, acel:acsn021_37080, ful:C4N20_06360